Pantothenate and CoA biosynthesis in Treponema pallidum subsp. endemicum
Subsystem of 53436.3 (emmamglass/Bacterial_Pathogens_GENRE_Database), a genome-scale metabolic model of Treponema pallidum subsp. endemicum. It holds 7 reactions and 5 genes.
The model file names no subsystems; reactions are grouped by the subsystem or pathway that their identifiers have in BiGG, VMH, KEGG or MetaCyc, so a group may be only a fragment of its pathway.
Identifiers like sdz:Asd1617_00381 are KEGG genes, often of other species, which seem to stand in for this genome's matching genes.

1. (R)-Pantoate:NADP+ 2-oxidoreductase, EC 1.1.1.169
   Pantoate + NADP <=> 2-Dehydropantoate + NADPH + H+  (cytosol)
   Genes: sdz:Asd1617_00381

2. CoA:apo-[acyl-carrier-protein] pantetheinephosphotransferase, EC 2.7.8.-, 2.7.8.7
   apo-ACP + CoA <=> ACP + Adenosine 3-5-bisphosphate  (cytosol)
   Genes: tpa:TP_0828

3. ATP:pantothenate 4'-phosphotransferase, EC 2.7.1.33, 2.7.1.34
   Pantetheine + ATP <=> Phosphopantetheine + ADP + H+  (cytosol)
   Genes: tpa:TP_0431

4. Pantetheine-Phosphate Adenylyltransferase, EC 2.7.7.3
   ATP + Phosphopantetheine => Dephospho-CoA + PPi  (cytosol)
   Genes: tpa:TP_0283

5. Dephospho-Coa Kinase, EC 2.7.1.24
   ATP + Dephospho-CoA => ADP + CoA + H+  (cytosol)
   Genes: tpa:TP_0296

6. ATP:pantothenate 4'-phosphotransferase, EC 2.7.1.33
   PAN + ATP <=> 4-phosphopantothenate + ADP + H+  (cytosol)
   Genes: tpa:TP_0431

7. ATP:pantothenate 4'-phosphotransferase, EC 2.7.1.33
   N-Pantothenoylcysteine + ATP <=> (R)-4'-Phosphopantothenoyl-L-cysteine + ADP + H+  (cytosol)
   Genes: tpa:TP_0431